D-Alanine metabolism in an organism or community that the file does not name
Subsystem of 1496.17315.PATRIC.KEGGprot.bhi (csbl/cdifficile_diet_interactions), a genome-scale metabolic model of an organism or community that the file does not name. It holds 3 reactions and 5 genes.
The model file names no subsystems; reactions are grouped by the subsystem or pathway that their identifiers have in BiGG, VMH, KEGG or MetaCyc, so a group may be only a fragment of its pathway.
Identifiers like cdf:CD630_34630 are KEGG genes, often of other species, which seem to stand in for this genome's matching genes.

1. ALAR (rxn38030_c), EC 5.1.1.1
   L-Alanine <=> D-Alanine  (cytosol)
   Genes: cdf:CD630_34630

2. ALAALAr (rxn38070_c), EC 6.3.2.4
   2 D-Alanine + ATP => Ala-Ala + ADP + Phosphate + H+  (cytosol)
   Genes: cdf:CD630_14080 or mmn:midi_01206

3. D-Alanine:poly(ribitol phosphate) ligase (AMP-forming) (rxn06227_c), EC 6.1.1.13
   (Ribitol phosphate)n + ATP + D-Alanine <=> O-D-Alanyl-poly(ribitol phosphate) + PPi + AMP + H+  (cytosol)
   Genes: cdc:CD196_2697 or cdc:CD196_2695

Genes: cdf:CD630_14080, mmn:midi_01206, cdc:CD196_2697, cdc:CD196_2695, cdf:CD630_34630